output_pathwaytools_HS (PaulineGHG/aucomana): chitin degradation I (archaea)
Organism: an organism or community that the file does not name
3 reactions and 3 genes.

- chitin + H2O → 2 a chitodextrin in the cytosol. bifunctional chitinase/lysozyme, encoded by CP000802_1_3535.
- a chitodextrin + H2O → N,N'-diacetylchitobiose in the cytosol. bifunctional chitinase/lysozyme, encoded by CP000802_1_3535.
- α-D-glucosamine 6-phosphate + H2O ⇌ β-D-fructofuranose 6-phosphate + ammonium in the cytosol. glucosamine-6-phosphate isomerase/6-phosphogluconolactonase, encoded by (CP000802_1_3932) or (CP000802_1_0721).

Genes: CP000802_1_3535, CP000802_1_3932, CP000802_1_0721